Cardiolipin Biosynthesis CL(18:1(11Z)/18:0/18:1(11Z)/22:6(4Z,7Z,10Z,13Z,16Z,19Z)) (SMP0028506, PW029383)

Organism: Homo sapiens
Category: Metabolite Pathway / Metabolic

Summary
Cardiolipin (CL) is an important component of the inner mitochondrial membrane where it constitutes about 20% of the total lipid composition. It is essential for the optimal function of numerous enzymes that are involved in mitochondrial energy metabolism. (Wikipedia) Cardiolipin biosynthesis occurs mainly in the mitochondria, but there also exists an alternative synthesis route for CDP-diacylglycerol that takes place in the endoplasmic reticulum. This second route may supplement this pathway. All membrane-localized enzymes are coloured dark green in the image. First, dihydroxyacetone phosphate (or glycerone phosphate) from glycolysis is used by the cytosolic enzyme glycerol-3-phosphate dehydrogenase [NAD(+)] to synthesize sn-glycerol 3-phosphate. Second, the mitochondrial outer membrane enzyme glycerol-3-phosphate acyltransferase esterifies an acyl-group to the sn-1 position of sn-glycerol 3-phosphate to form 1-acyl-sn-glycerol 3-phosphate (lysophosphatidic acid or LPA). Third, the enzyme 1-acyl-sn-glycerol-3-phosphate acyltransferase converts LPA into phosphatidic acid (PA or 1,2-diacyl-sn-glycerol 3-phosphate) by esterifying an acyl-group to the sn-2 position of the glycerol backbone. PA is then transferred to the inner mitochondrial membrane to continue cardiolipin synthesis. Fourth, magnesium-dependent phosphatidate cytidylyltransferase catalyzes the conversion of PA into CDP-diacylglycerol. Fifth, CDP-diacylglycerol--glycerol-3-phosphate 3-phosphatidyltransferase synthesizes phosphatidylglycerophosphate (PGP). Sixth, phosphatidylglycerophosphatase and protein-tyrosine phosphatase dephosphorylates PGP to form phosphatidylglycerol (PG). Last, cardiolipin synthase catalyzes the synthesis of cardiolipin by transferring a phosphatidyl group from a second CDP-diacylglycerol to PG. It requires a divalent metal cation cofactor.

Reactions
1. NADH + Dihydroxyacetone phosphate + Hydrogen Ion => NAD + Glycerol 3-phosphate; enzyme: Glycerol-3-phosphate dehydrogenase [NAD(+)], cytoplasmic (GPD1)
2. Glycerol 3-phosphate + cis-Vaccenoyl-CoA => Coenzyme A + LPA(18:1(11Z)/0:0); enzyme: Glycerol-3-phosphate acyltransferase 1, mitochondrial (GPAM)
3. Stearoyl-CoA + LPA(18:1(11Z)/0:0) => Coenzyme A + PA(18:1(11Z)/18:0); enzyme: 1-acyl-sn-glycerol-3-phosphate acyltransferase epsilon (AGPAT5)
4. Cytidine triphosphate + PA(18:1(11Z)/18:0) => CDP-DG(18:1(11Z)/18:0) + Pyrophosphate; enzyme: Phosphatidate cytidylyltransferase 2 (CDS2); EC 2.7.7.41
5. CDP-DG(18:1(11Z)/18:0) + Glycerol 3-phosphate => Cytidine monophosphate + PGP(18:1(11Z)/18:0); enzyme: CDP-diacylglycerol--glycerol-3-phosphate 3-phosphatidyltransferase, mitochondrial (PGS1); EC 2.7.8.5
6. Water + PGP(18:1(11Z)/18:0) => Phosphate + PG(18:1(11Z)/18:0); enzyme: Phosphatidylglycerophosphatase and protein-tyrosine phosphatase 1 (PTPMT1)
7. CDP-DG(18:1(11Z)/22:6(4Z,7Z,10Z,13Z,16Z,19Z)) + PG(18:1(11Z)/18:0) => Cytidine monophosphate + CL(18:1(11Z)/18:0/18:1(11Z)/22:6(4Z,7Z,10Z,13Z,16Z,19Z)); enzyme: Cardiolipin synthase (CRLS1)

Linked pathways
Glycolysis via Dihydroxyacetone phosphate

Proteins
Phosphatidate cytidylyltransferase 2 (CDS2, O95674); Cardiolipin synthase (CRLS1, Q9UJA2); CDP-diacylglycerol--glycerol-3-phosphate 3-phosphatidyltransferase, mitochondrial (PGS1, Q32NB8); Glycerol-3-phosphate acyltransferase 1, mitochondrial (GPAM, Q9HCL2); Glycerol-3-phosphate dehydrogenase [NAD(+)], cytoplasmic (GPD1, P21695); Phosphatidylglycerophosphatase and protein-tyrosine phosphatase 1 (PTPMT1, Q8WUK0); 1-acyl-sn-glycerol-3-phosphate acyltransferase epsilon (AGPAT5, Q9NUQ2)

Metabolites
CDP-DG(18:1(11Z)/18:0); CDP-DG(18:1(11Z)/22:6(4Z,7Z,10Z,13Z,16Z,19Z)); CL(18:1(11Z)/18:0/18:1(11Z)/22:6(4Z,7Z,10Z,13Z,16Z,19Z)); Coenzyme A; Cytidine monophosphate; Cytidine triphosphate; Dihydroxyacetone phosphate; Glycerol 3-phosphate; Hydrogen Ion; LPA(18:1(11Z)/0:0); NAD; NADH; PA(18:1(11Z)/18:0); PG(18:1(11Z)/18:0); PGP(18:1(11Z)/18:0); Phosphate; Pyrophosphate; Stearoyl-CoA; Water; cis-Vaccenoyl-CoA

References
PMID 16678169, PMID 21173190, PMID 22409430, PMID 18238778, PMID 16460752, PMID 24549054, PMID 7772607, PMID 14702039, PMID 17974005